One subsystem of 40041.89 (emmamglass/Bacterial_Pathogens_GENRE_Database), a genome-scale metabolic model of Streptococcus equi subsp. zooepidemicus: 6 reactions and 5 genes.
The model file names no subsystems; reactions are grouped by the subsystem or pathway that their identifiers have in BiGG, VMH, KEGG or MetaCyc, so a group may be only a fragment of its pathway.
Identifiers like nct:NMSP_1125 are KEGG genes, often of other species, which seem to stand in for this genome's matching genes.

1. Tyrosine Transaminase, EC 2.6.1.1, 2.6.1.5, 2.6.1.57
   L-Tyrosine + 2-Oxoglutarate <-> p-hydroxyphenylpyruvate + L-Glutamate  (cytosol)
   Genes: nct:NMSP_1125 or mdv:C5Q96_00430

2. R05614, EC 2.1.1.64
   2-Octaprenyl-3-methyl-5-hydroxy-6-methoxy-1,4-benzoquinone + S-Adenosyl-L-methionine <-> Ubiquinone-8 + S-Adenosyl-homocysteine + 3 H+  (cytosol)
   Genes: ljr:NCTC11533_01641 or blau:DQQ01_10870

3. S-Adenosyl-L-Methionine:3-(All-Trans-Octaprenyl)Benzene-1,2-Diol 2-O-Methyltransferase, EC 2.1.1.222
   2-Octaprenyl-6-hydroxyphenol + S-Adenosyl-L-methionine <-> 2-Octaprenyl-6-methoxyphenol + S-Adenosyl-homocysteine + H+  (cytosol)
   Genes: ljr:NCTC11533_01641 or blau:DQQ01_10870

4. S-Adenosyl-L-Methionine:3-Polyprenylcatechol 1-O-Methyltransferase;, EC 2.1.1.-, 2.1.1.222
   3-Polyprenylcatechol + S-Adenosyl-L-methionine <-> 2-Polyprenyl-6-methoxyphenol + S-Adenosyl-homocysteine + H+  (cytosol)
   Genes: ljr:NCTC11533_01641 or blau:DQQ01_10870

5. R08781, EC 2.1.1.114, 2.1.1.64
   2-Polyprenyl-3-methyl-5-hydroxy-6-methoxy-1,4-benzoquinone + S-Adenosyl-L-methionine <-> Q + S-Adenosyl-homocysteine  (cytosol)
   Genes: ljr:NCTC11533_01641 or blau:DQQ01_10870

6. R07501, EC 2.1.1.-, 2.1.1.295
   2-Methyl-6-phytylquinol + S-Adenosyl-L-methionine -> 2,3-Dimethyl-5-phytylquinol + S-Adenosyl-homocysteine + H+  (cytosol)
   Genes: cps:CPS_3306

Genes: nct:NMSP_1125, mdv:C5Q96_00430, ljr:NCTC11533_01641, blau:DQQ01_10870, cps:CPS_3306

Subsystem: Ubiquinone and other terpenoid-quinone biosynthesis